# Biosynthesis of cofactors - Pulveribacter suum (part 1 of 2)
KEGG pathway melm01240
Organism: Pulveribacter suum (Prokaryotes > Bacteria > Betaproteobacteria > Pulveribacter)
Genes are placed on KEGG's reference pathway by orthology. The organism may not use every step.
Class: Pathway map

Heme biosynthesis, plants and bacteria, glutamate => heme (module M00121, complete in this genome):
Step 1: L-Glutamate => L-Glutamyl-tRNA(Glu). tRNA(Glu) + L-Glutamate + ATP <=> L-Glutamyl-tRNA(Glu) + Diphosphate + AMP (R05578, EC 6.1.1.17). Catalysed by glutamyl-tRNA synthetase: C7H73_07480.
Step 2: L-Glutamyl-tRNA(Glu) => (S)-4-Amino-5-oxopentanoate. L-Glutamyl-tRNA(Glu) + NADPH + H+ <=> (S)-4-Amino-5-oxopentanoate + tRNA(Glu) + NADP+ (R04109, EC 1.2.1.70). Catalysed by glutamyl-tRNA reductase: C7H73_13765.
Step 3: (S)-4-Amino-5-oxopentanoate => 5-Aminolevulinate. 5-Aminolevulinate <=> (S)-4-Amino-5-oxopentanoate (R02272, EC 5.4.3.8). Catalysed by glutamate-1-semialdehyde 2,1-aminomutase: hemL (C7H73_04510).
Step 4: 5-Aminolevulinate => Porphobilinogen. 2 5-Aminolevulinate <=> Porphobilinogen + 2 H2O (R00036, EC 4.2.1.24). Catalysed by porphobilinogen synthase: C7H73_02620.
Step 5: Porphobilinogen => Hydroxymethylbilane. 4 Porphobilinogen + H2O <=> Hydroxymethylbilane + 4 Ammonia (R00084, EC 2.5.1.61). Catalysed by hydroxymethylbilane synthase: C7H73_12325.
Step 6: Hydroxymethylbilane => Uroporphyrinogen III. Hydroxymethylbilane <=> Uroporphyrinogen III + H2O (R03165, EC 4.2.1.75). Catalysed by uroporphyrinogen-III synthase: C7H73_12330.
Step 7: Uroporphyrinogen III => Coproporphyrinogen III. Uroporphyrinogen III <=> Coproporphyrinogen III + 4 CO2 (R03197, EC 4.1.1.37). Catalysed by uroporphyrinogen decarboxylase: C7H73_03425.
Step 8: Coproporphyrinogen III => Protoporphyrinogen IX. Coproporphyrinogen III + Oxygen <=> Protoporphyrinogen IX + 2 CO2 + 2 H2O (R03220, EC 1.3.3.3). Catalysed by coproporphyrinogen III oxidase: C7H73_08555. Alternatively: Coproporphyrinogen III + 2 S-Adenosyl-L-methionine <=> Protoporphyrinogen IX + 2 CO2 + 2 L-Methionine + 2 5'-Deoxyadenosine (R06895, EC 1.3.98.3). Catalysed by oxygen-independent coproporphyrinogen III oxidase: hemN (C7H73_08685).
Step 9: Protoporphyrinogen IX => Protoporphyrin. Protoporphyrinogen IX + 3 Acceptor <=> Protoporphyrin + 3 Reduced acceptor (R12605, EC 1.3.99.-). Catalysed by protoporphyrinogen IX oxidase: C7H73_02625.
Step 10: Protoporphyrin => Heme. Protoporphyrin + Fe2+ <=> Heme + 2 H+ (R00310, EC 4.98.1.1). Catalysed by protoporphyrin/coproporphyrin ferrochelatase: C7H73_11715.

Cobalamin biosynthesis, cobyrinate a,c-diamide => cobalamin (module M00122, complete in this genome):
Step 1: Cob(II)yrinate a,c diamide => Adenosyl cobyrinate a,c diamide. 2 ATP + 2 Cob(II)yrinate a,c diamide + [Reduced NADPH---hemoprotein reductase] <=> 2 Triphosphate + 2 Adenosyl cobyrinate a,c diamide + [Oxidized NADPH---hemoprotein reductase] (R12184, EC 2.5.1.17). Catalysed by cob(I)alamin adenosyltransferase: C7H73_01955; cob(I)alamin adenosyltransferase: cobO (C7H73_08745).
Step 2: Adenosyl cobyrinate a,c diamide => Adenosyl cobyrinate hexaamide. Adenosyl cobyrinate a,c diamide + 4 L-Glutamine + 4 ATP + 4 H2O <=> Adenosyl cobyrinate hexaamide + 4 L-Glutamate + 4 Orthophosphate + 4 ADP (R05225, EC 6.3.5.10). Catalysed by adenosylcobyric acid synthase: C7H73_09105.
Step 3: Adenosyl cobyrinate hexaamide => Adenosyl cobinamide. ATP + Adenosyl cobyrinate hexaamide + (R)-1-Aminopropan-2-ol <=> ADP + Orthophosphate + Adenosyl cobinamide (R07302, EC 6.3.1.10). Catalysed by adenosylcobinamide-phosphate synthase: C7H73_05505, cobD (C7H73_09085).
Step 4: Adenosyl cobinamide => Adenosyl cobinamide phosphate. Adenosyl cobinamide + ATP <=> Adenosyl cobinamide phosphate + ADP (R05221, EC 2.7.1.156). Catalysed by adenosylcobinamide kinase / adenosylcobinamide-phosphate guanylyltransferase: C7H73_08725. Alternatively: Adenosyl cobinamide + GTP <=> Adenosyl cobinamide phosphate + GDP (R06558, EC 2.7.1.156). Catalysed by adenosylcobinamide kinase / adenosylcobinamide-phosphate guanylyltransferase: C7H73_08725.
* Alternative to steps 3-4: Adenosyl cobyrinate hexaamide => Adenosyl cobinamide phosphate. Adenosyl cobyrinate hexaamide + D-1-Aminopropan-2-ol O-phosphate + ATP <=> Adenosyl cobinamide phosphate + ADP + Orthophosphate (R06529, EC 6.3.1.10). Catalysed by adenosylcobinamide-phosphate synthase: C7H73_05505, cobD.
Step 5: Adenosyl cobinamide phosphate => Adenosine-GDP-cobinamide. Adenosyl cobinamide phosphate + GTP <=> Adenosine-GDP-cobinamide + Diphosphate (R05222, EC 2.7.7.62). Catalysed by adenosylcobinamide kinase / adenosylcobinamide-phosphate guanylyltransferase: C7H73_08725.
Step 6: New starting compound: Dimethylbenzimidazole => N1-(5-Phospho-alpha-D-ribosyl)-5,6-dimethylbenzimidazole. Nicotinate D-ribonucleotide + Dimethylbenzimidazole <=> Nicotinate + N1-(5-Phospho-alpha-D-ribosyl)-5,6-dimethylbenzimidazole + H+ (R04148, EC 2.4.2.21). Catalysed by nicotinate-nucleotide--dimethylbenzimidazole phosphoribosyltransferase: cobT (C7H73_09110).
Step 7: N1-(5-Phospho-alpha-D-ribosyl)-5,6-dimethylbenzimidazole => alpha-Ribazole. N1-(5-Phospho-alpha-D-ribosyl)-5,6-dimethylbenzimidazole + H2O <=> alpha-Ribazole + Orthophosphate (R04594, EC 3.1.3.73). Catalysed by alpha-ribazole phosphatase: C7H73_14510.
Step 8: Adenosine-GDP-cobinamide + alpha-Ribazole => Cobamide coenzyme. Cobamide coenzyme + GMP <=> Adenosine-GDP-cobinamide + alpha-Ribazole (R05223, EC 2.7.8.26). Catalysed by adenosylcobinamide-GDP ribazoletransferase: C7H73_14505.

Tetrahydrofolate biosynthesis, GTP => THF (module M00126, complete in this genome):
Step 1: GTP => Formamidopyrimidine nucleoside triphosphate. GTP + H2O <=> Formamidopyrimidine nucleoside triphosphate (R00428, EC 3.5.4.16). Catalysed by GTP cyclohydrolase IA: C7H73_13620.
Step 2: Formamidopyrimidine nucleoside triphosphate => 2,5-Diaminopyrimidine nucleoside triphosphate. Formamidopyrimidine nucleoside triphosphate + H2O <=> 2,5-Diaminopyrimidine nucleoside triphosphate + Formate (R05046, EC 3.5.4.16). Catalysed by GTP cyclohydrolase IA: C7H73_13620.
Step 3: 2,5-Diaminopyrimidine nucleoside triphosphate <=> 2,5-Diamino-6-(5'-triphosphoryl-3',4'-trihydroxy-2'-oxopentyl)-amino-4-oxopyrimidine (R05048, EC 3.5.4.16). Catalysed by GTP cyclohydrolase IA: C7H73_13620.
Step 4: 2,5-Diamino-6-(5'-triphosphoryl-3',4'-trihydroxy-2'-oxopentyl)-amino-4-oxopyrimidine => 7,8-Dihydroneopterin 3'-triphosphate. 7,8-Dihydroneopterin 3'-triphosphate + H2O <=> 2,5-Diamino-6-(5'-triphosphoryl-3',4'-trihydroxy-2'-oxopentyl)-amino-4-oxopyrimidine (R04639, EC 3.5.4.16). Catalysed by GTP cyclohydrolase IA: C7H73_13620.
Step 5: 7,8-Dihydroneopterin 3'-triphosphate => Dihydroneopterin phosphate. 7,8-Dihydroneopterin 3'-triphosphate + H2O <=> Dihydroneopterin phosphate + Diphosphate (R04638, EC 3.6.1.67). Catalysed by dihydroneopterin triphosphate diphosphatase: C7H73_13640.
Step 6: Dihydroneopterin phosphate => 7,8-Dihydroneopterin. Reaction R04621. No gene is listed for this step.
* Alternative to steps 5-6: 7,8-Dihydroneopterin 3'-triphosphate => 7,8-Dihydroneopterin. 7,8-Dihydroneopterin 3'-triphosphate + 3 H2O <=> 7,8-Dihydroneopterin + 3 Orthophosphate (R04620, EC 3.1.3.1). Catalysed by alkaline phosphatase D: C7H73_04505.
Step 7: 7,8-Dihydroneopterin => 6-(Hydroxymethyl)-7,8-dihydropterin. 7,8-Dihydroneopterin <=> Glycolaldehyde + 6-(Hydroxymethyl)-7,8-dihydropterin (R03504, EC 4.1.2.25). Catalysed by 7,8-dihydroneopterin aldolase/epimerase/oxygenase: C7H73_03485.
Step 8: 6-(Hydroxymethyl)-7,8-dihydropterin => 6-Hydroxymethyl-7,8-dihydropterin diphosphate. ATP + 6-(Hydroxymethyl)-7,8-dihydropterin <=> AMP + 6-Hydroxymethyl-7,8-dihydropterin diphosphate (R03503, EC 2.7.6.3). Catalysed by 2-amino-4-hydroxy-6-hydroxymethyldihydropteridine diphosphokinase: folK (C7H73_06455).
Step 9: From the product of step 7: 6-(Hydroxymethyl)-7,8-dihydropterin => Dihydropteroate. 6-(Hydroxymethyl)-7,8-dihydropterin + 4-Aminobenzoate <=> Dihydropteroate + H2O (R03066, EC 2.5.1.15). Catalysed by dihydropteroate synthase: folP (C7H73_09640).
Step 10: From the product of step 8: 6-Hydroxymethyl-7,8-dihydropterin diphosphate => Dihydropteroate. 6-Hydroxymethyl-7,8-dihydropterin diphosphate + 4-Aminobenzoate <=> Diphosphate + Dihydropteroate (R03067, EC 2.5.1.15). Catalysed by dihydropteroate synthase: folP.
Step 11: Dihydropteroate => Dihydrofolate. ATP + Dihydropteroate + L-Glutamate <=> ADP + Orthophosphate + Dihydrofolate (R02237, EC 6.3.2.12, 6.3.2.17). Catalysed by dihydrofolate synthase / folylpolyglutamate synthase: C7H73_07455.
Step 12: Dihydrofolate <=> Tetrahydrofolate. Tetrahydrofolate + NAD+ <=> Dihydrofolate + NADH + H+ (R00936, EC 1.5.1.3). Catalysed by dihydrofolate reductase: C7H73_06740. Alternatively: Tetrahydrofolate + NADP+ <=> Dihydrofolate + NADPH + H+ (R00939, EC 1.5.1.3). Catalysed by dihydrofolate reductase: C7H73_06740.

Pyrimidine ribonucleotide biosynthesis, UMP => UDP/UTP,CDP/CTP (module M00052, complete in this genome):
Step 1: UMP <=> UDP. ATP + UMP <=> ADP + UDP (R00158, EC 2.7.4.22). Catalysed by uridylate kinase: C7H73_09930.
Step 2: UDP <=> UTP. ATP + UDP <=> ADP + UTP (R00156, EC 2.7.4.6). Catalysed by nucleoside-diphosphate kinase: C7H73_06570.
Step 3: UTP => CTP. ATP + UTP + Ammonia <=> ADP + Orthophosphate + CTP (R00571, EC 6.3.4.2). Catalysed by CTP synthase: pyrG (C7H73_13170). Alternatively: ATP + UTP + L-Glutamine + H2O <=> ADP + Orthophosphate + CTP + L-Glutamate (R00573, EC 6.3.4.2). Catalysed by CTP synthase: pyrG.
Step 4: CTP <=> CDP. ATP + CDP <=> ADP + CTP (R00570, EC 2.7.4.6). Catalysed by nucleoside-diphosphate kinase: C7H73_06570.

Pantothenate biosynthesis, valine/L-aspartate => pantothenate (module M00119, complete in this genome):
Step 1: L-Valine <=> 3-Methyl-2-oxobutanoic acid. L-Valine + 2-Oxoglutarate <=> 3-Methyl-2-oxobutanoic acid + L-Glutamate (R01214, EC 2.6.1.42). Catalysed by branched-chain amino acid aminotransferase: C7H73_02390.
Step 2: 3-Methyl-2-oxobutanoic acid => 2-Dehydropantoate. 5,10-Methylenetetrahydrofolate + 3-Methyl-2-oxobutanoic acid + H2O <=> Tetrahydrofolate + 2-Dehydropantoate (R01226, EC 2.1.2.11). Catalysed by 3-methyl-2-oxobutanoate hydroxymethyltransferase: panB (C7H73_04920).
Step 3: 2-Dehydropantoate => (R)-Pantoate. (R)-Pantoate + NADP+ <=> 2-Dehydropantoate + NADPH + H+ (R02472, EC 1.1.1.169). Catalysed by 2-dehydropantoate 2-reductase: C7H73_12000.
Step 4: New starting compound: L-Aspartate => beta-Alanine. L-Aspartate <=> beta-Alanine + CO2 (R00489, EC 4.1.1.11). Catalysed by aspartate 1-decarboxylase: C7H73_04955.
Step 5: (R)-Pantoate + beta-Alanine => Pantothenate. ATP + (R)-Pantoate + beta-Alanine <=> AMP + Diphosphate + Pantothenate (R02473, EC 6.3.2.1). Catalysed by pantoate--beta-alanine ligase: C7H73_04915.

Coenzyme A biosynthesis, pantothenate => CoA (module M00120, complete in this genome):
Step 1: Pantothenate => D-4'-Phosphopantothenate. ATP + Pantothenate <=> ADP + D-4'-Phosphopantothenate (R03018, EC 2.7.1.33). Catalysed by type III pantothenate kinase: C7H73_15110.
Step 2: D-4'-Phosphopantothenate => (R)-4'-Phosphopantothenoyl-L-cysteine. CTP + D-4'-Phosphopantothenate + L-Cysteine <=> CMP + Diphosphate + (R)-4'-Phosphopantothenoyl-L-cysteine (R04231, EC 6.3.2.5). Catalysed by phosphopantothenoylcysteine decarboxylase / phosphopantothenate---cysteine ligase: coaBC (C7H73_13165).
Step 3: (R)-4'-Phosphopantothenoyl-L-cysteine => Pantetheine 4'-phosphate. (R)-4'-Phosphopantothenoyl-L-cysteine <=> Pantetheine 4'-phosphate + CO2 (R03269, EC 4.1.1.36). Catalysed by phosphopantothenoylcysteine decarboxylase / phosphopantothenate---cysteine ligase: coaBC.
Step 4: Pantetheine 4'-phosphate => Dephospho-CoA. ATP + Pantetheine 4'-phosphate <=> Diphosphate + Dephospho-CoA (R03035, EC 2.7.7.3). Catalysed by pantetheine-phosphate adenylyltransferase: C7H73_04835.
Step 5: Dephospho-CoA => CoA. ATP + Dephospho-CoA <=> ADP + CoA (R00130, EC 2.7.1.24). Catalysed by dephospho-CoA kinase: C7H73_13850.

Biotin biosynthesis, pimeloyl-ACP/CoA => biotin (module M00123, complete in this genome):
Step 1: Pimeloyl-[acyl-carrier protein] => 8-Amino-7-oxononanoate. Pimeloyl-[acyl-carrier protein] + L-Alanine <=> 8-Amino-7-oxononanoate + Acyl-carrier protein + CO2 (R10124, EC 2.3.1.47). Catalysed by 8-amino-7-oxononanoate synthase: bioF (C7H73_04940).
Step 2: New starting compound: Pimeloyl-CoA => 8-Amino-7-oxononanoate. Pimeloyl-CoA + L-Alanine <=> 8-Amino-7-oxononanoate + CoA + CO2 (R03210, EC 2.3.1.47). Catalysed by 8-amino-7-oxononanoate synthase: bioF.
Step 3: 8-Amino-7-oxononanoate => 7,8-Diaminononanoate. S-Adenosyl-L-methionine + 8-Amino-7-oxononanoate <=> S-Adenosyl-4-methylthio-2-oxobutanoate + 7,8-Diaminononanoate (R03231, EC 2.6.1.62). Catalysed by adenosylmethionine---8-amino-7-oxononanoate aminotransferase: C7H73_04950.
Step 4: 7,8-Diaminononanoate => Dethiobiotin. ATP + 7,8-Diaminononanoate + CO2 <=> ADP + Orthophosphate + Dethiobiotin (R03182, EC 6.3.3.3). Catalysed by dethiobiotin synthetase: bioD (C7H73_04945).
Step 5: Dethiobiotin => Biotin. Dethiobiotin + Sulfur donor + 2 S-Adenosyl-L-methionine + 2 e- + 2 H+ <=> Biotin + 2 L-Methionine + 2 5'-Deoxyadenosine (R01078, EC 2.8.1.6). Catalysed by biotin synthase: bioB (C7H73_09475).

Molybdenum cofactor biosynthesis, GTP => molybdenum cofactor (module M00880, complete in this genome):
Step 1: GTP => (8S)-3',8-Cyclo-7,8-dihydroguanosine 5'-triphosphate. GTP + S-Adenosyl-L-methionine + Reduced acceptor <=> (8S)-3',8-Cyclo-7,8-dihydroguanosine 5'-triphosphate + 5'-Deoxyadenosine + L-Methionine + Acceptor (R09394, EC 4.1.99.22). Catalysed by GTP 3',8-cyclase: moaA (C7H73_09775).
Step 2: (8S)-3',8-Cyclo-7,8-dihydroguanosine 5'-triphosphate => Precursor Z. (8S)-3',8-Cyclo-7,8-dihydroguanosine 5'-triphosphate + H2O <=> Precursor Z + Diphosphate (R11372, EC 4.6.1.17). Catalysed by cyclic pyranopterin monophosphate synthase: moaC (C7H73_02895).
Step 3: Precursor Z => Molybdopterin. Precursor Z + 2 Thiocarboxy-[sulfur-carrier protein] <=> Molybdopterin + 2 Sulfur-carrier protein (R09395, EC 2.8.1.12). Catalysed by molybdopterin synthase catalytic subunit: C7H73_06245.
Step 4: Molybdopterin => Adenylated molybdopterin. ATP + Molybdopterin <=> Diphosphate + Adenylated molybdopterin (R09726, EC 2.7.7.75). Catalysed by molybdopterin adenylyltransferase: C7H73_11940.
Step 5: Adenylated molybdopterin => Molybdoenzyme molybdenum cofactor. Adenylated molybdopterin + Molybdate <=> Molybdoenzyme molybdenum cofactor + AMP + H2O (R09735, EC 2.10.1.1). Catalysed by molybdopterin molybdotransferase: C7H73_06220.

Adenine ribonucleotide biosynthesis, IMP => ADP,ATP (module M00049, complete in this genome):
Step 1: IMP => N6-(1,2-Dicarboxyethyl)-AMP. GTP + IMP + L-Aspartate <=> GDP + Orthophosphate + N6-(1,2-Dicarboxyethyl)-AMP (R01135, EC 6.3.4.4). Catalysed by adenylosuccinate synthase: C7H73_06645.
Step 2: N6-(1,2-Dicarboxyethyl)-AMP => AMP. N6-(1,2-Dicarboxyethyl)-AMP <=> Fumarate + AMP (R01083, EC 4.3.2.2). Catalysed by adenylosuccinate lyase: C7H73_02860.
Step 3: AMP => ADP. ATP + AMP <=> 2 ADP (R00127, EC 2.7.4.3). Catalysed by adenylate kinase: C7H73_10595.
Step 4: ADP => ATP. ATP + NDP <=> ADP + Nucleoside triphosphate (R00331, EC 2.7.4.6). Catalysed by nucleoside-diphosphate kinase: C7H73_06570.

Lipoic acid biosynthesis, plants and bacteria, octanoyl-ACP => dihydrolipoyl-E2/H (module M00881, complete in this genome):
Step 1: Octanoyl-[acp] => [Lipoyl-carrier protein E2]-N6-octanoyl-L-lysine. Octanoyl-[acp] + Lipoyl-carrier protein E2 <=> [Lipoyl-carrier protein E2]-N6-octanoyl-L-lysine + Acyl-carrier protein (R12427, EC 2.3.1.181). Catalysed by lipoyl(octanoyl) transferase: lipB (C7H73_01285).
Step 2: [Lipoyl-carrier protein E2]-N6-octanoyl-L-lysine => Enzyme N6-(dihydrolipoyl)lysine. [Lipoyl-carrier protein E2]-N6-octanoyl-L-lysine + [Fe-S] cluster scaffold protein carrying a [4Fe-4S]2+ cluster + 2 S-Adenosyl-L-methionine + 2 Reduced [2Fe-2S] ferredoxin + 8 H+ <=> Enzyme N6-(dihydrolipoyl)lysine + [Fe-S] cluster scaffold protein + 2 Hydrogen sulfide + 4 Fe2+ + 2 L-Methionine + 2 5'-Deoxyadenosine + 2 Oxidized [2Fe-2S] ferredoxin (R12423, EC 2.8.1.8). Catalysed by lipoyl synthase: lipA (C7H73_01280).
Step 3: From the substrate of step 1: Octanoyl-[acp] => [Glycine cleavage system H]-N6-octanoyl-L-lysine. Octanoyl-[acp] + Glycine cleavage system H <=> [Glycine cleavage system H]-N6-octanoyl-L-lysine + Acyl-carrier protein (R12428, EC 2.3.1.181). Catalysed by lipoyl(octanoyl) transferase: lipB.
Step 4: [Glycine cleavage system H]-N6-octanoyl-L-lysine => Dihydrolipoylprotein. [Glycine cleavage system H]-N6-octanoyl-L-lysine + [Fe-S] cluster scaffold protein carrying a [4Fe-4S]2+ cluster + 2 S-Adenosyl-L-methionine + 2 Reduced [2Fe-2S] ferredoxin + 8 H+ <=> Dihydrolipoylprotein + [Fe-S] cluster scaffold protein + 2 Hydrogen sulfide + 4 Fe2+ + 2 L-Methionine + 2 5'-Deoxyadenosine + 2 Oxidized [2Fe-2S] ferredoxin (R12424, EC 2.8.1.8). Catalysed by lipoyl synthase: lipA.

Glutathione biosynthesis, glutamate => glutathione (module M00118, complete in this genome):
Step 1: L-Glutamate => gamma-L-Glutamyl-L-cysteine. ATP + L-Glutamate + L-Cysteine <=> ADP + Orthophosphate + gamma-L-Glutamyl-L-cysteine (R00894, EC 6.3.2.2). Catalysed by glutamate---cysteine ligase: gshA (C7H73_03150), gshA (C7H73_07320).
Step 2: gamma-L-Glutamyl-L-cysteine => Glutathione. ATP + gamma-L-Glutamyl-L-cysteine + Glycine <=> ADP + Orthophosphate + Glutathione (R00497, EC 6.3.2.3). Catalysed by glutathione synthase: C7H73_03165.

Pimeloyl-ACP biosynthesis, BioC-BioH pathway, malonyl-ACP => pimeloyl-ACP (module M00572, partly present):
Step 1: Malonyl-[acyl-carrier protein] => Malonyl-[acp] methyl ester. S-Adenosyl-L-methionine + Malonyl-[acyl-carrier protein] <=> S-Adenosyl-L-homocysteine + Malonyl-[acp] methyl ester (R09543, EC 2.1.1.197). Catalysed by malonyl-CoA O-methyltransferase: C7H73_04730.
Step 2: Malonyl-[acp] methyl ester => 3-Ketoglutaryl-[acp] methyl ester. Malonyl-[acp] methyl ester + Malonyl-[acyl-carrier protein] <=> 3-Ketoglutaryl-[acp] methyl ester + CO2 + Acyl-carrier protein (R10115, EC 2.3.1.179, 2.3.1.41). Catalysed by 3-oxoacyl-[acyl-carrier-protein] synthase I: C7H73_15250; 3-oxoacyl-[acyl-carrier-protein] synthase II: fabF (C7H73_05845), fabF (C7H73_14430).
Step 3: 3-Ketoglutaryl-[acp] methyl ester => 3-Hydroxyglutaryl-[acp] methyl ester. 3-Ketoglutaryl-[acp] methyl ester + NADPH + H+ <=> 3-Hydroxyglutaryl-[acp] methyl ester + NADP+ (R10116, EC 1.1.1.100). Catalysed by 3-oxoacyl-[acyl-carrier protein] reductase: C7H73_01175, C7H73_05225, fabG (C7H73_05835).
Step 4: 3-Hydroxyglutaryl-[acp] methyl ester => Enoylglutaryl-[acp] methyl ester. 3-Hydroxyglutaryl-[acp] methyl ester <=> Enoylglutaryl-[acp] methyl ester + H2O (R10117, EC 4.2.1.59). Catalysed by 3-hydroxyacyl-[acyl-carrier-protein] dehydratase: fabZ (C7H73_09885).
Step 5: Enoylglutaryl-[acp] methyl ester => Glutaryl-[acp] methyl ester. Enoylglutaryl-[acp] methyl ester + NADPH + H+ <=> Glutaryl-[acp] methyl ester + NADP+ (R10118, EC 1.3.1.10). Catalysed by enoyl-[acyl-carrier protein] reductase I: C7H73_08390.
Step 6: Glutaryl-[acp] methyl ester => 3-Ketopimeloyl-[acp] methyl ester. Glutaryl-[acp] methyl ester + Malonyl-[acyl-carrier protein] <=> 3-Ketopimeloyl-[acp] methyl ester + CO2 + Acyl-carrier protein (R10119, EC 2.3.1.179, 2.3.1.41). Catalysed by 3-oxoacyl-[acyl-carrier-protein] synthase I: C7H73_15250; 3-oxoacyl-[acyl-carrier-protein] synthase II: fabF.
Step 7: 3-Ketopimeloyl-[acp] methyl ester => 3-Hydroxypimeloyl-[acp] methyl ester. 3-Ketopimeloyl-[acp] methyl ester + NADPH + H+ <=> 3-Hydroxypimeloyl-[acp] methyl ester + NADP+ (R10120, EC 1.1.1.100). Catalysed by 3-oxoacyl-[acyl-carrier protein] reductase: C7H73_01175, C7H73_05225, fabG.
Step 8: 3-Hydroxypimeloyl-[acp] methyl ester => Enoylpimeloyl-[acp] methyl ester. 3-Hydroxypimeloyl-[acp] methyl ester <=> Enoylpimeloyl-[acp] methyl ester + H2O (R10121, EC 4.2.1.59). Catalysed by 3-hydroxyacyl-[acyl-carrier-protein] dehydratase: fabZ.
Step 9: Enoylpimeloyl-[acp] methyl ester => Pimeloyl-[acyl-carrier protein] methyl ester. Enoylpimeloyl-[acp] methyl ester + NADPH + H+ <=> Pimeloyl-[acyl-carrier protein] methyl ester + NADP+ (R10122, EC 1.3.1.10). Catalysed by enoyl-[acyl-carrier protein] reductase I: C7H73_08390.
Step 10: Pimeloyl-[acyl-carrier protein] methyl ester => Pimeloyl-[acyl-carrier protein]. Reaction R09725. No gene is listed for this step.

Riboflavin biosynthesis, plants and bacteria, GTP => riboflavin/FMN/FAD (module M00125, partly present):
Step 1: GTP => 2,5-Diamino-6-(5-phospho-D-ribosylamino)pyrimidin-4(3H)-one. GTP + 4 H2O <=> Formate + 2,5-Diamino-6-(5-phospho-D-ribosylamino)pyrimidin-4(3H)-one + 2 Orthophosphate (R00425, EC 3.5.4.25). Catalysed by 3,4-dihydroxy 2-butanone 4-phosphate synthase / GTP cyclohydrolase II: ribB (C7H73_07300).
Step 2: 2,5-Diamino-6-(5-phospho-D-ribosylamino)pyrimidin-4(3H)-one => 5-Amino-6-(5'-phosphoribosylamino)uracil. 2,5-Diamino-6-(5-phospho-D-ribosylamino)pyrimidin-4(3H)-one + H2O <=> 5-Amino-6-(5'-phosphoribosylamino)uracil + Ammonia (R03459, EC 3.5.4.26). Catalysed by diaminohydroxyphosphoribosylaminopyrimidine deaminase / 5-amino-6-(5-phosphoribosylamino)uracil reductase: ribD (C7H73_06280).
Step 3: 5-Amino-6-(5'-phosphoribosylamino)uracil => 5-Amino-6-(5'-phospho-D-ribitylamino)uracil. 5-Amino-6-(5'-phospho-D-ribitylamino)uracil + NADP+ <=> 5-Amino-6-(5'-phosphoribosylamino)uracil + NADPH + H+ (R03458, EC 1.1.1.193). Catalysed by diaminohydroxyphosphoribosylaminopyrimidine deaminase / 5-amino-6-(5-phosphoribosylamino)uracil reductase: ribD.
Step 4: 5-Amino-6-(5'-phospho-D-ribitylamino)uracil => 5-Amino-6-(1-D-ribitylamino)uracil. Reaction R07280. No gene is listed for this step.
